# Phospholipid Biosynthesis CL(14:0/16:0/16:1(9Z)/14:0) (SMP0593161)

Organism: Escherichia coli (strain MS 21-1)
Category: Metabolite Pathway / Metabolic

## Description
Phospholipids are membrane components in E. coli. The major phospholipids of E. coli are phosphatidylethanolamine, phosphatidylglycerol, and cardiolipin. All phospholipids contain sn-glycerol-3-phosphate esterified with fatty acids at the sn-1 and sn-2 positions. The reaction starts from a glycerone phosphate (dihydroxyacetone phosphate) produced in glycolysis. The glycerone phosphate is transformed into an sn-glycerol 3-phosphate (glycerol 3 phosphate) by NADPH-driven glycerol-3-phosphate dehydrogenase. sn-Glycerol 3-phosphate is transformed to a 1-acyl-sn-glycerol 3-phosphate (lysophosphatidic acid). This can be achieved by an sn-glycerol-3-phosphate acyltransferase that interacts either with a long-chain acyl-CoA or with an acyl-[acp]. The 1-acyl-sn-glycerol 3-phosphate is transformed into a 1,2-diacyl-sn-glycerol 3-phosphate (phosphatidic acid) through a 1-acylglycerol-3-phosphate O-acyltransferase. This compound is then converted into a CPD-diacylglycerol through a CTP phosphatidate cytididyltransferase. CPD-diacylglycerol can be transformed either into an L-1-phosphatidylserine or an L-1-phosphatidylglycerol-phosphate through a phosphatidylserine synthase or a phosphatidylglycerophosphate synthase, respectively. The L-1-phosphatidylserine transforms into L-1-phosphatidylethanolamine through a phosphatidylserine decarboxylase. On the other hand, L-1-phosphatidylglycerol-phosphate gets transformed into an L-1-phosphatidyl-glycerol through a phosphatidylglycerophosphatase. These 2 products combine to produce a cardiolipin and an ethanolamine. The L-1 phosphatidyl-glycerol can also interact with cardiolipin synthase resulting in a glycerol and a cardiolipin.

## References
PMID 8041620, PMID 9278503, PMID 16738553, PMID 10074094, PMID 6251087, PMID 6997313, PMID 1557036, PMID 2995358, PMID 2002065, PMID 9205837, PMID 3042771, PMID 7610040, PMID 3003065, PMID 8195097, PMID 9097040, PMID 2846511, PMID 8940025